One subsystem of Model Exported from COBRA Toolbox (qLSLab/integrate), a genome-scale metabolic model of an organism or community that the file does not name: 21 reactions and 22 genes.
The model file names no subsystems; reactions are grouped by the subsystem or pathway that their identifiers have in BiGG, VMH, KEGG or MetaCyc, so a group may be only a fragment of its pathway.

1. ACLY, EC 2.3.3.8, 4.1.3.6
   citratec + ATPc + CoAc => acetylCoAc + OAAc + ADPc + Pic  (cytoplasm)
   Genes: HGNC:115

2. MDH1, EC 1.1.1.299, 1.1.1.37
   OAAc + NADHc + Hc => malatec + NADc  (cytoplasm)
   Genes: HGNC:6970 or HGNC:17836

3. MDH1, EC 1.1.1.299, 1.1.1.37
   malatec + NADc => OAAc + NADHc + Hc  (cytoplasm)
   Genes: HGNC:6970 or HGNC:17836

4. FH2, EC 4.2.1.2
   malatec => fumaratec + H2Oc  (cytoplasm)
   Genes: HGNC:3700

5. FH2, EC 4.2.1.2
   fumaratec + H2Oc => malatec  (cytoplasm)
   Genes: HGNC:3700

6. cACO, EC 4.2.1.3
   citratec => isocitratec  (cytoplasm)
   Genes: HGNC:117

7. IDH1, EC 1.1.1.42
   isocitratec + NADPc => AKGc + CO2c + NADPHc  (cytoplasm)
   Genes: HGNC:5382

8. CS, EC 2.3.3.1, 2.3.3.16, 2.3.3.3
   acetylCoAm + OAAm + H2Om => citratem + CoAm + Hm  (mitochondrion)
   Genes: HGNC:2422

9. mACO, EC 4.2.1.3
   citratem => isocitratem  (mitochondrion)
   Genes: HGNC:118 or HGNC:117

10. IDH3, EC 1.1.1.286, 1.1.1.41
   isocitratem + NADm => AKGm + NADHm + CO2m  (mitochondrion)
   Genes: HGNC:5386 and HGNC:5385 and HGNC:5384

11. AKGDH, EC 1.2.1.52, 1.2.4.2, 1.8.1.4
   AKGm + CoAm + NADm => succinylCoAm + NADHm + CO2m  (mitochondrion)
   Genes: HGNC:2898 and HGNC:8124 and HGNC:2911

12. IDH2, EC 1.1.1.42
   AKGm + CO2m + NADPHm => isocitratem + NADPm  (mitochondrion)
   Genes: HGNC:5383

13. IDH2, EC 1.1.1.42
   isocitratem + NADPm => AKGm + CO2m + NADPHm  (mitochondrion)
   Genes: HGNC:5383

14. mACO, EC 4.2.1.3
   isocitratem => citratem  (mitochondrion)
   Genes: HGNC:118 or HGNC:117

15. MDH2, EC 1.1.1.299, 1.1.1.37
   OAAm + NADHm + Hm => malatem + NADm  (mitochondrion)
   Genes: HGNC:6971

16. MDH2, EC 1.1.1.299, 1.1.1.37
   malatem + NADm => OAAm + NADHm + Hm  (mitochondrion)
   Genes: HGNC:6971

17. FH1, EC 4.2.1.2
   malatem => fumaratem + H2Om  (mitochondrion)
   Genes: HGNC:3700

18. FH1, EC 4.2.1.2
   fumaratem + H2Om => malatem  (mitochondrion)
   Genes: HGNC:3700

19. SCS, EC 6.2.1.4
   succinylCoAm + Pim + GDPm => succinatem + CoAm + GTPm  (mitochondrion)
   Genes: HGNC:11449 and HGNC:11450

20. SCS, EC 6.2.1.4
   succinatem + CoAm + GTPm => succinylCoAm + Pim + GDPm  (mitochondrion)
   Genes: HGNC:11449 and HGNC:11450

21. SDH, EC 1.3.5.1
   succinatem + FADm => fumaratem + FADH2m  (mitochondrion)
   Genes: HGNC:10680 and HGNC:10681 and HGNC:10682 and HGNC:10683

Subsystem: Citric Acid Cycle